Staphylococcus aureus subsp. aureus MSSA476 SEED model (ModelSEED/ProjectNotebooks): Inositol catabolism
Organism: Staphylococcus aureus subsp. aureus MSSA476
3 reactions and 1 gene.

reaction | equation | compartment | EC | gene rule | PMID
rxn00883: 1D-myo-Inositol 3-phosphate phosphahydrolase | H2O + Inositol 3-phosphate → Phosphate + H+ + L-Inositol | cytosol | 3.1.3.25 | peg.1033 | -
rxn00881: myo-Inositol 1-phosphate phosphahydrolase | H2O + Inositol 1-phosphate → Phosphate + H+ + L-Inositol | cytosol | 3.1.3.25 | peg.1033 | -
rxn00882: myo-Inositol 4-phosphate phosphahydrolase | H2O + Inositol 4-phosphate → Phosphate + H+ + L-Inositol | cytosol | 3.1.3.25 | peg.1033 | -